Cardiolipin Biosynthesis CL(i-14:0/a-13:0/i-13:0/i-24:0) (SMP0060973, PW061923)

Organism: Homo sapiens
Category: Disease

Description:
Cardiolipin (CL) is an important component of the inner mitochondrial membrane where it constitutes about 20% of the total lipid composition. It is essential for the optimal function of numerous enzymes that are involved in mitochondrial energy metabolism. (Wikipedia) Cardiolipin biosynthesis occurs mainly in the mitochondria, but there also exists an alternative synthesis route for CDP-diacylglycerol that takes place in the endoplasmic reticulum. This second route may supplement this pathway. All membrane-localized enzymes are coloured dark green in the image. First, dihydroxyacetone phosphate (or glycerone phosphate) from glycolysis is used by the cytosolic enzyme glycerol-3-phosphate dehydrogenase [NAD(+)] to synthesize sn-glycerol 3-phosphate. Second, the mitochondrial outer membrane enzyme glycerol-3-phosphate acyltransferase esterifies an acyl-group to the sn-1 position of sn-glycerol 3-phosphate to form 1-acyl-sn-glycerol 3-phosphate (lysophosphatidic acid or LPA). Third, the enzyme 1-acyl-sn-glycerol-3-phosphate acyltransferase converts LPA into phosphatidic acid (PA or 1,2-diacyl-sn-glycerol 3-phosphate) by esterifying an acyl-group to the sn-2 position of the glycerol backbone. PA is then transferred to the inner mitochondrial membrane to continue cardiolipin synthesis. Fourth, magnesium-dependent phosphatidate cytidylyltransferase catalyzes the conversion of PA into CDP-diacylglycerol. Fifth, CDP-diacylglycerol--glycerol-3-phosphate 3-phosphatidyltransferase synthesizes phosphatidylglycerophosphate (PGP). Sixth, phosphatidylglycerophosphatase and protein-tyrosine phosphatase dephosphorylates PGP to form phosphatidylglycerol (PG). Last, cardiolipin synthase catalyzes the synthesis of cardiolipin by transferring a phosphatidyl group from a second CDP-diacylglycerol to PG. It requires a divalent metal cation cofactor. Newly synthesized cardiolipins undergo remodeling, a process carried out by the enzyme tafazzin. A mutated tafazzin gene disrupts this post-synthetic remodeling and causes Barth syndrome (BTHS), an X-linked human disease (PMID: 16973164). BTHS patients seem to lack acyl specificity and consequently, many potential cardiolipin species can exist (PMID: 16226238).

Steps:
1. NADH + Dihydroxyacetone phosphate + Hydrogen Ion => NAD + Glycerol 3-phosphate; catalyst: Glycerol-3-phosphate dehydrogenase [NAD(+)], cytoplasmic (GPD1)
2. Isotetradecanoyl-CoA + Glycerol 3-phosphate => Coenzyme A + LPA(i-14:0/0:0); catalyst: Glycerol-3-phosphate acyltransferase 1, mitochondrial (GPAM)
3. LPA(i-14:0/0:0) + Anteisotridecanoyl-CoA => Coenzyme A + PA(i-14:0/a-13:0); catalyst: 1-acyl-sn-glycerol-3-phosphate acyltransferase epsilon (AGPAT5)
4. Cytidine triphosphate + PA(i-14:0/a-13:0) => CDP-DG(i-14:0/a-13:0) + Pyrophosphate; catalyst: Phosphatidate cytidylyltransferase 2 (CDS2); EC 2.7.7.41
5. CDP-DG(i-14:0/a-13:0) + Glycerol 3-phosphate => Cytidine monophosphate + PGP(i-14:0/a-13:0); catalyst: CDP-diacylglycerol--glycerol-3-phosphate 3-phosphatidyltransferase, mitochondrial (PGS1); EC 2.7.8.5
6. Water + PGP(i-14:0/a-13:0) => PG(i-14:0/a-13:0) + Phosphate; catalyst: Phosphatidylglycerophosphatase and protein-tyrosine phosphatase 1 (PTPMT1)
7. CDP-DG(i-13:0/i-24:0) + PG(i-14:0/a-13:0) => Cytidine monophosphate + CL(i-14:0/a-13:0/i-13:0/i-24:0); catalyst: Cardiolipin synthase (CRLS1)

Linked pathways:
Glycolysis via Dihydroxyacetone phosphate

Proteins:
Phosphatidate cytidylyltransferase 2 (CDS2, O95674); Cardiolipin synthase (CRLS1, Q9UJA2); CDP-diacylglycerol--glycerol-3-phosphate 3-phosphatidyltransferase, mitochondrial (PGS1, Q32NB8); Glycerol-3-phosphate acyltransferase 1, mitochondrial (GPAM, Q9HCL2); Glycerol-3-phosphate dehydrogenase [NAD(+)], cytoplasmic (GPD1, P21695); Phosphatidylglycerophosphatase and protein-tyrosine phosphatase 1 (PTPMT1, Q8WUK0); 1-acyl-sn-glycerol-3-phosphate acyltransferase epsilon (AGPAT5, Q9NUQ2)

Metabolites:
Anteisotridecanoyl-CoA; CDP-DG(i-13:0/i-24:0); CDP-DG(i-14:0/a-13:0); CL(i-14:0/a-13:0/i-13:0/i-24:0); Coenzyme A; Cytidine monophosphate; Cytidine triphosphate; Dihydroxyacetone phosphate; Glycerol 3-phosphate; Hydrogen Ion; Isotetradecanoyl-CoA; LPA(i-14:0/0:0); NAD; NADH; PA(i-14:0/a-13:0); PG(i-14:0/a-13:0); PGP(i-14:0/a-13:0); Phosphate; Pyrophosphate; Water

References:
PMID 16678169, PMID 21173190, PMID 22409430, PMID 18238778, PMID 16460752, PMID 24549054, PMID 7772607, PMID 14702039, PMID 17974005